sco_target_model_sco (kaist-sbml/gem): Murein Recycling
Organism: Streptomyces coelicolor A3(2)
11 reactions and 7 genes.

- H2O + L-alanine-D-glutamate-meso-2,6-diaminoheptanedioate-D-alanine => D-Alanine + L-alanine-D-glutamate-meso-2,6-diaminoheptanedioate in the cytoplasm. tetrapeptide L,D-carboxypeptidase, encoded by SCO6489.
- H2O + L-alanine-D-glutamate-meso-2,6-diaminoheptanedioate => meso-2,6-Diaminoheptanedioate + L-alanine-D-glutamate in the cytoplasm. L-alanyl-gamma-D-glutamyl-meso-diaminopimelate hydrolase, encoded by SCO1948.
- N-Acetyl-D-glucosamine + ATP => N-Acetyl-D-glucosamine 6-phosphate + ADP + H+ in the cytoplasm. N-acetylglucosamine kinase (EC 2.7.1.59), encoded by SCO6260 or SCO4285.
- H2O + N-Acetyl-D-glucosamine(anhydrous)N-Acetylmuramyl-tetrapeptide => D-Alanine + N-Acetyl-D-glucosamine(anhydrous)N-Acetylmuramyl-tripeptide in the cytoplasm. N-Acetyl-D-glucosamine(anhydrous)N-Acetylmuramyl-tetrapeptide L,D-carboxypeptidase, encoded by SCO6489.
- H2O + 1,6-anhydrous-N-Acetylmuramyl-tetrapeptide => D-Alanine + 1,6-anhydrous-N-Acetylmuramyl-tripeptide in the cytoplasm. anhydrous-N-Acetylmuramyl-tetrapeptide L,D-carboxypeptidase, encoded by SCO6489.
- H2O + 1,6-anhydrous-N-Acetylmuramate + ATP => ADP + N-acetylmuramate 6-phosphate + H+ in the cytoplasm. 1,6-anhydrous-N-Acetylmuramate kinase, encoded by SCO7595.
- H2O + two disacharide linked murein units, tetrapeptide corsslinked tetrapeptide (A2pm->D-ala) (middle of chain) => two linked disacharide tetrapeptide murein units (uncrosslinked, middle of chain) in the cytoplasm. murein D,D-endopeptidase (murein4px4p), encoded by SCO6131 or SCO3408.
- H2O + two disacharide linked murein units, tripeptide crosslinked tetrapeptide (A2pm->D-ala) (middle of chain) => two linked disacharide tetrapeptide and tripeptide murein units (uncrosslinked, middle of chain) in the cytoplasm. murein D,D-endopeptidase (murein3px4p), encoded by SCO6131 or SCO3408.
- two disacharide linked murein units, pentapeptide crosslinked tetrapeptide (A2pm->D-ala) (middle of chain) + H2O => two linked disacharide pentapeptide and tetrapeptide murein units (uncrosslinked, middle of chain) in the cytoplasm. murein D,D-endopeptidase (murein5px4p), encoded by SCO6131 or SCO3408.
- H2O + three disacharide linked murein units (tetrapeptide crosslinked tetrapeptide (A2pm->D-ala) & tetrapeptide corsslinked tetrapeptide (A2pm->D-ala)) (middle of chain) => three disacharide linked murein units (tetrapeptide crosslinked tetrapeptide (A2pm->D-ala), one uncrosslinked tetrapaptide) (middle of chain) in the cytoplasm. murein D,D-endopeptidase (murein4px4px4p), encoded by SCO6131 or SCO3408.
- UDP-N-acetylmuramoyl-L-alanyl-D-gamma-glutamyl-meso-2,6-diaminopimelate-D-alanine + H2O => D-Alanine + UDP-N-acetylmuramoyl-L-alanyl-D-gamma-glutamyl-meso-2,6-diaminopimelate in the cytoplasm. UDP-N-acetylmuramoyl-L-alanyl-D-gamma-glutamyl-meso-2,6-diaminopimelate-D-alanine L,D-carboxypeptidase, encoded by SCO6489.